One subsystem of AGORA2 Bacillus cereus VD148, a genome-scale metabolic model of Bacillus cereus VD148, version 2.01: 15 reactions and 28 genes.

1. ATP:erythritol 4-phosphotransferase
   ATP + Erythritol <=> ADP + D-Erythritol 4-phosphate  (cytosol)
   Genes: WP_000759975.1 or IK3_RS22155

2. D-Fructose 1-Phosphate D-Glyceraldehyde-3-Phosphate-Lyase, EC 4.1.2.13
   D-Fructose 1-phosphate <=> Dihydroxyacetone phosphate + D-Glyceraldehyde  (cytosol)
   Genes: IK3_RS01145
   Rhea 30854; KEGG R02568; MetaNetX MNXR99460

3. Triokinase, EC 2.7.1.28
   ATP + D-Glyceraldehyde => ADP + Glyceraldehyde 3-phosphate + H+  (cytosol)
   Genes: IK3_RS23320 or WP_000869568.1 or IK3_RS16285 or IK3_RS27520 or IK3_RS13740 or IK3_RS25475 or IK3_RS20590
   KEGG R01059; MetaNetX MNXR104940

4. Fructose-2, 6-Bisphosphate 2-Phosphatase, EC 3.1.3.46
   beta-D-fructofuranose 2,6-bisphosphate(4-) + H2O => D-Fructose 6-phosphate + phosphate  (cytosol)
   Genes: IK3_RS07095 or IK3_RS11945
   KEGG R02731; MetaNetX MNXR99466

5. ADP:D-fructose-6-phosphate 1-phosphotransferase
   ADP + D-Fructose 6-phosphate <=> AMP + D-Fructose 1,6-bisphosphate + H+  (cytosol)
   Genes: WP_001132873.1 or IK3_RS23845

6. ITP:D-fructose-6-phosphate 1-phosphotransferase
   D-Fructose 6-phosphate + ITP(3-) <=> D-Fructose 1,6-bisphosphate + H+ + IDP(3-)  (cytosol)
   Genes: WP_000148219.1 or IK3_RS00305 or IK3_RS00300

7. Mannose-6-Phosphate Isomerase, EC 5.3.1.8
   D-Mannose 6-phosphate <=> D-Fructose 6-phosphate  (cytosol)
   Genes: IK3_RS16915 or IK3_RS12560
   KEGG R01819; MetaNetX MNXR101382

8. UTP:D-Fructose-6-Phosphate 1-Phosphotransferase
   D-Fructose 6-phosphate + UTP => D-Fructose 1,6-bisphosphate + H+ + UDP  (cytosol)
   Genes: WP_000148219.1 or IK3_RS00305 or IK3_RS00300
   MetaNetX MNXR105312

9. Fucokinase, EC 2.7.1.52
   ATP + L-fucose => ADP + L-Fucose 1-phosphate + H+  (cytosol)
   Genes: WP_000640843.1 or IK3_RS09090
   MetaNetX MNXR99595

10. mannose-1-phosphate guanylyltransferase, EC 2.7.7.13
   GTP + H+ + D-Mannose 1-phosphate => GDP-alpha-D-mannose(2-) + Diphosphate  (cytosol)
   Genes: IK3_RS06265 or IK3_RS06265
   Rhea 15232; KEGG R00885; MetaNetX MNXR101375

11. Phosphomannomutase, EC 5.4.2.8
   D-Mannose 1-phosphate <=> D-Mannose 6-phosphate  (cytosol)
   Genes: IK3_RS06265
   Rhea 11143; KEGG R01818; MetaNetX MNXR101729

12. salicylaldehyde:NAD+ oxidoreductase
   H2O + NAD+ + Salicylaldehyde <=> 2 H+ + NADH + Salicylic acid, o-Hydroxybenzoic acid  (cytosol)
   Genes: IK3_RS08645 or WP_000414844.1 or IK3_RS15610 or WP_000039424.1

13. xylose isomerase, EC 5.3.1.5
   D-glucose <=> D-Fructose  (cytosol)
   Genes: IK3_RS03185 or WP_000103665.1
   MetaNetX MNXR93649

14. Hexokinase (D-Fructose:ATP), EC 2.7.1.1, 2.7.1.4
   ATP + D-Fructose => ADP + D-Fructose 6-phosphate + H+  (cytosol)
   KEGG R00867; MetaNetX MNXR100614

15. UTP:D-Tagatose 6-phosphate 1-phosphotransferase
   D-Tagatose 6-phosphate + UTP <=> H+ + D-Tagatose 1,6-biphosphate + UDP  (cytosol)
   Genes: IK3_RS00300 or IK3_RS00305 or WP_000148219.1

Genes: WP_001132873.1, IK3_RS23845, WP_000759975.1, IK3_RS22155, IK3_RS01145, IK3_RS07095, IK3_RS11945, WP_000640843.1, IK3_RS09090, WP_000148219.1, IK3_RS00305, IK3_RS00300, IK3_RS06265, IK3_RS16915, IK3_RS12560, IK3_RS08645, WP_000414844.1, IK3_RS15610, WP_000039424.1, IK3_RS23320, WP_000869568.1, IK3_RS16285, IK3_RS27520, IK3_RS13740, IK3_RS25475, IK3_RS20590, IK3_RS03185, WP_000103665.1

Subsystem: Fructose and mannose metabolism